GCF_000008765.1-checkpoint (canc1993/cheshire-gapfilling): Aromatic Compound degradation
Organism: an organism or community that the file does not name
6 reactions and 1 gene.
The model file names no subsystems; reactions are grouped by the subsystem or pathway that their identifiers have in BiGG, VMH, KEGG or MetaCyc, so a group may be only a fragment of its pathway.

reaction | equation | compartment | EC | gene rule | PMID
BSCT: Benzoylsuccinyl-CoA thiolase | Coenzyme A + 4 H+ + O-Succinylbenzoyl-CoA ⇌ Succinyl-CoA + Benzoyl-CoA | cytosol | - | - | -
SUCBZT1: Succinyl:benzoate CoA transferase | 4 H+ + Succinyl-CoA + Benzoate ⇌ Succinate + Benzoyl-CoA | cytosol | - | - | -
SUCBZT2: Succinyl:4-hydroxybenzoate CoA transferase | 4-Hydroxybenzoate + Succinyl-CoA ⇌ Succinate + 4 hydroxybenoyl CoA | cytosol | - | - | -
4HBZR: 4-hydroxybenzoylCoA reducatse | 6 H+ + 4 hydroxybenoyl CoA + Ferredoxin (reduced form 4:2) → H2O + Benzoyl-CoA + Ferredoxin (oxidized form 4:2) | cytosol | - | - | -
BZDH: Benzaldehyde dehydrogenase | H2O + Nicotinamide adenine dinucleotide + Benzaldehyde → 2 H+ + Nicotinamide adenine dinucleotide - reduced + Benzoate | cytosol | 1.2.1.29 | NP_350239.1 | -
VNDH_2: VNDH 2 | H2O + Nicotinamide adenine dinucleotide + 4-Hydroxybenzaldehyde → 4-Hydroxybenzoate + 2 H+ + Nicotinamide adenine dinucleotide - reduced | cytosol | 1.2.1.64 | NP_350239.1 | -